AGORA 1.03 Lactobacillus jensenii 1153: Glycine, serine, alanine, and threonine metabolism
Organism: Lactobacillus jensenii 1153
3 reactions and 5 genes.

- Choline + NAD+ => betaine aldehyde + H+ + NADH in the cytosol. choline dehydrogenase (EC 1.1.1, 1.1.1.1), encoded by g.1482.peg.262 or g.1482.peg.544 or g.1482.peg.832.
- L-serine + 5,6,7,8-Tetrahydrofolate <=> Glycine + H2O + 5,10-Methylenetetrahydrofolate in the cytosol. Glycine Hydroxymethyltransferase, Reversible (EC 2.1.2.1), encoded by 440497.10.peg.1383.
- 3-Phospho-D-glycerate + NAD+ <=> 3-phosphonatooxypyruvate(3-) + H+ + NADH in the cytosol. 3-Phospho-D-glycerateNAD+ 2-oxidoreductase, encoded by 440497.10.peg.1500.